AGORA2 Escherichia coli PA45: Butanoate metabolism
Organism: Escherichia coli PA45
8 reactions and 7 genes.

1. (S)-3-Hydroxybutanoyl-coa[c] 3-epimerase (3HBCOAE), EC 5.1.2.3
   (S)-3-hydroxybutanoyl-CoA(4-) <-> (R)-3-hydroxybutanoyl-CoA(4-)  (cytosol)
   Genes: BD57_RS09950 or BD57_RS02470

2. Acetyl-CoA:acetoacetyl-CoA transferase, reversible (ACACCTr), EC 2.8.3.8
   Acetoacetyl-CoA + Acetate <-> Acetoacetate + Acetyl-CoA  (cytosol)
   Genes: BD57_RS14090 and BD57_RS14090

3. Acetyl-CoA:butyrate-CoA transferase, reversible (BUTCTr), EC 2.8.3.8
   Acetate + Butanoyl-CoA <-> Acetyl-CoA + Butyrate  (cytosol)
   Genes: BD57_RS14090 and BD57_RS14090

4. glutaryl-CoA dehydrogenase (GLUTCOADH2), EC 1.3.8.6
   FAD + glutaryl-CoA(5-) + H+ -> crotonoyl-CoA(4-) + CO2 + FADH2  (cytosol)

5. acyl-CoA dehydrogenase (butanoyl-CoA) (ACOAD1), EC 1.3.8.1
   crotonoyl-CoA(4-) + H+ + NADH <-> Butanoyl-CoA + NAD+  (cytosol)
   Genes: BD57_RS23595

6. malate decarboxylating oxidoreductase (decarboxylating) (MALDDH), EC 1.1.1.83
   D-Malate + NAD+ -> CO2 + NADH + Pyruvate  (cytosol)
   Genes: BD57_RS13550 and BD57_RS13550

7. succinate-semialdehyde dehydrogenase (NAD), reversible (SSALxr), EC 1.2.1.16, 1.2.1.24
   H2O + NAD+ + Succinic semialdehyde <-> 2 H+ + NADH + Succinate  (cytosol)
   Genes: BD57_RS15210

8. succinate-semialdehyde dehydrogenase (NADP), reversible (SSALyr), EC 1.2.1.16
   H2O + NADP+ + Succinic semialdehyde <-> 2 H+ + NADPH + Succinate  (cytosol)
   Genes: BD57_RS08570

Genes: BD57_RS09950, BD57_RS02470, BD57_RS14090, BD57_RS23595, BD57_RS13550, BD57_RS15210, BD57_RS08570